Methionine and cysteine metabolism in Lactobacillus iners SPIN 1401G
Subsystem of AGORA2 Lactobacillus iners SPIN 1401G, a genome-scale metabolic model of Lactobacillus iners SPIN 1401G, version 2.01. It holds 5 reactions and 10 genes.
Reactions are grouped by the subsystem they have in other AGORA2 strains.

- S-Adenosyl-L-homocysteine + Water <-> Adenosine + L-homocysteine in the cytoplasm. Adenosylhomocysteinase (EC 3.3.1.1), encoded by HMPREF9210_RS06200 or G6Z82_RS00510.
- S-Adenosyl-L-homocysteine + Water <-> Adenine + S-Ribosyl-L-homocysteine in the cytoplasm. S-adenosylhomocysteine nucleosidase reversible (EC 3.2.2.9), encoded by HMPREF9210_RS05585 and HMPREF9210_RS05585.
- 3-Mercaptolactate + Nicotinamide adenine dinucleotide <-> proton + 3-mercaptopyruvate + Nicotinamide adenine dinucleotide - reduced in the cytoplasm. 3-Mercaptolactate:NAD+ Oxidoreductase (EC 1.1.1.27), encoded by HMPREF9210_RS03355 or HMPREF9210_RS02855 or G6Z82_RS04925 or WP_006729510.1.
- ATP + Water + L-methionine -> S-Adenosyl-L-methionine + hydrogenphosphate + Diphosphate in the cytoplasm. Methionine Adenosyltransferase (EC 2.5.1.6), encoded by HMPREF9210_RS00590.
- L-serine -> Ammonium + Pyruvate in the cytoplasm. L-Serine Ammonia-Lyase Ec:4.3.1.17, encoded by HMPREF9210_RS06035 and HMPREF9210_RS06030.